A. rectalis ATCC 33656 (complicatedZ/CGP): Porphyrin and chlorophyll metabolism
Organism: an organism or community that the file does not name
30 reactions and 21 genes.
The model file names no subsystems; reactions are grouped by the subsystem or pathway that their identifiers have in BiGG, VMH, KEGG or MetaCyc, so a group may be only a fragment of its pathway.

reaction | equation | compartment | EC | gene rule | PMID
rxn00060_c0: porphobilinogen:(4-[2-carboxyethyl]-3-[carboxymethyl]pyrrol-2-yl)methyltransferase (hydrolysing) | H2O + 4 Porphobilinogen -> 4 NH3 + Hydroxymethylbilane | cytosol | 2.5.1.61, 4.3.1.8 | AMLOPFJK_00841 | -
rxn02264_c0: Hydroxymethylbilane hydro-lyase(cyclizing) | Hydroxymethylbilane <-> H2O + UroporphyrinogenIII | cytosol | 4.2.1.75 | AMLOPFJK_00842 | -
rxn03535_c0: ATP:cob(I)yrinic acid-a,c-diamide Cobeta-adenosyltransferase | ATP + H+ + Cob(I)yrinate diamide -> Triphosphate + Adenosyl cobyrinate diamide | cytosol | 2.5.1.17 | AMLOPFJK_02383 | -
rxn03540_c0: adenosylcobyric acid synthase (glutamine-hydrolysing) | 4 H2O + 4 ATP + 4 L-Glutamine + Adenosyl cobyrinate diamide -> 4 ADP + 4 Phosphate + 4 L-Glutamate + 4 H+ + Adenosylcobyric acid | cytosol | 6.3.5.10 | AMLOPFJK_01808 | -
rxn06937_c0: L-Glutamate:tRNA(Glu) ligase (AMP-forming) | ATP + L-Glutamate + tRNA-Glu -> PPi + AMP + H+ + L-Glutamyl-tRNA-Glu | cytosol | 6.1.1.17, 6.1.1.24 | AMLOPFJK_01708 or AMLOPFJK_01708 | -
rxn04384_c0: adenosylcobyric acid:(R)-1-aminopropan-2-yl phosphate ligase | ATP + (R)-1-Aminopropan-2-yl phosphate + Adenosylcobyric acid -> ADP + Phosphate + H+ + Adenosyl cobinamide phosphate | cytosol | 6.3.1.10 | AMLOPFJK_01802 | -
rxn03537_c0: Adenosyl cobinamide phosphate guanyltransferase | GTP + Adenosyl cobinamide phosphate -> PPi + H+ + Adenosylcobinamide-GDP | cytosol | 2.7.7.62 | AMLOPFJK_01806 | -
rxn03538_c0: Adenosylcobalamin 5'-phosphate synthase | alpha-Ribazole + Adenosylcobinamide-GDP <-> H+ + GMP + Calomide | cytosol | 2.7.8.26 | AMLOPFJK_01805 | -
rxn05054_c0: adenosylcobyric acid:(R)-1-aminopropan-2-ol ligase (ADP-forming) | ATP + 1-Aminopropan-2-ol + Adenosylcobyric acid -> ADP + Phosphate + H+ + Adenosyl cobinamide | cytosol | 6.3.1.10 | AMLOPFJK_01802 | -
rxn03536_c0: Adenosyl cobinamide kinase | ATP + Adenosyl cobinamide -> ADP + H+ + Adenosyl cobinamide phosphate | cytosol | 2.7.1.156 | AMLOPFJK_01806 | -
rxn04413_c0: rxn04413 | GTP + Adenosyl cobinamide -> GDP + H+ + Adenosyl cobinamide phosphate | cytosol | 2.7.1.156 | AMLOPFJK_01806 | -
rxn02774_c0: S-Adenosyl-L-methionine:uroporphyrin-III C-methyltransferase | NAD + Precorrin 2 <-> NADH + 2 H+ + Sirohydrochlorin | cytosol | 1.3.1.76 | AMLOPFJK_00840 | -
rxn04045_c0: sirohydrochlorin cobalt-lyase | Co2+ + Sirohydrochlorin <-> 2 H+ + Cobalt-precorrin 2 | cytosol | 4.99.1.3 | AMLOPFJK_01813 | -
rxn14270_c0: S-adenosyl-L-methionine:cobalt-factor-II C20-methyltransferase | S-Adenosyl-L-methionine + Cobalt-precorrin 2 <-> S-Adenosyl-homocysteine + H+ + Cobalt-factor III | cytosol | 2.1.1.151 | AMLOPFJK_01062 | -
rxn04048_c0: cobalt-precorrin-4 methyltransferase | S-Adenosyl-L-methionine + Cobalt-precorrin 4 <-> S-Adenosyl-homocysteine + H+ + Cobalt-precorrin 5 | cytosol | 2.1.1.133 | AMLOPFJK_01798 | -
rxn07587_c0: S-adenosyl-L-methionine:cobalt-precorrin-5B (C1)-methyltransferase | S-Adenosyl-L-methionine + Cobalt-precorrin 5B <-> S-Adenosyl-homocysteine + H+ + Cobalt-precorrin 6 | cytosol | 2.1.1.195 | AMLOPFJK_01799 | -
rxn04047_c0: precorrin-3B C17-methyltransferase | S-Adenosyl-L-methionine + Cobalt-precorrin 3 <-> S-Adenosyl-homocysteine + Cobalt-precorrin 4 | cytosol | 2.1.1.131 | AMLOPFJK_01796 | -
rxn07588_c0: rxn07588 | S-Adenosyl-L-methionine + Cobalt-precorrin 6B <-> S-Adenosyl-homocysteine + H+ + Cobalt-precorrin 7 | cytosol | 2.1.1.-, 2.1.1.132 | AMLOPFJK_01795 | -
rxn39860_c0: S-adenosyl-L-methionine:cobalt-precorrin-7 C5-methyltransferase | S-Adenosyl-L-methionine + Cobalt-precorrin 7 <-> S-Adenosyl-homocysteine + H+ + Cobalt-precorrin 8 | cytosol | 2.1.1.289 | AMLOPFJK_01795 | -
rxn04052_c0: precorrin-8X methylmutase | 2 H+ + Cobalt-precorrin 8 <-> Cobyrinate | cytosol | 5.4.1.2, 5.4.99.60 | AMLOPFJK_01800 | -
rxn06979_c0: cobyrinate:L-glutamine amido-ligase (ADP-forming) | 2 H2O + 2 ATP + 2 L-Glutamine + Cobyrinate -> 2 ADP + 2 Phosphate + 2 L-Glutamate + 2 H+ + Cob(II)yrinate diamide | cytosol | 6.3.5.11 | AMLOPFJK_01794 | -
rxn07589_c0: S-adenosyl-L-methionine:precorrin-7 C15-methyltransferase (C-12-decarboxylating) | S-Adenosyl-L-methionine + Cobalt-precorrin 7 -> CO2 + S-Adenosyl-homocysteine + Cobalt-precorrin 8 | cytosol | 2.1.1.196 | AMLOPFJK_01795 | -
rxn04050_c0: precorrin-6A reductase | NADPH + H+ + Cobalt-precorrin 6 <-> NADP + Cobalt-precorrin 6B | cytosol | 1.3.1.54 | AMLOPFJK_01795 | -
rxn07586_c0: cobalt-precorrin 5A acylhydrolase | H2O + Cobalt-precorrin 5 <-> Acetaldehyde + Cobalt-precorrin 5B | cytosol | 3.7.1.12 | AMLOPFJK_01797 | -
rxn02056_c0: S-Adenosyl-L-methionine:uroporphyrin-III C-methyltransferase | 2 H+ + Siroheme <-> Sirohydrochlorin + Fe2+ | cytosol | 4.99.1.4 | AMLOPFJK_00840 | -
rxn04385_c0: L-threonine-O-3-phosphate carboxy-lyase | H+ + L-Threonine phosphate -> CO2 + (R)-1-Aminopropan-2-yl phosphate | cytosol | 4.1.1.81 | AMLOPFJK_01801 | -
rxn05029_c0: ATP:cobinamide Cobeta-adenosyltransferase | ATP + H+ + Cobinamide -> Triphosphate + Adenosyl cobinamide | cytosol | 2.5.1.17 | AMLOPFJK_02383 | -
rxn01084_c0: ATP:cob(I)alamin Co-beta-adenosyltransferase | ATP + Cbl -> Calomide + Triphosphate | cytosol | 2.5.1.17 | AMLOPFJK_02383 | -
rxn02897_c0: Nicotinate-nucleotide:dimethylbenzimidazole phospho-D-ribosyltransferase | Nicotinate ribonucleotide + Dimethylbenzimidazole <-> H+ + Niacin + alpha-Ribazole 5'-phosphate | cytosol | 2.4.2.21 | AMLOPFJK_01807 | -
rxn03150_c0: alpha-ribazole 5-phosphate phosphatase | H2O + alpha-Ribazole 5'-phosphate -> Phosphate + alpha-Ribazole | cytosol | 3.1.3.73 | AMLOPFJK_01803 | -